A KEGG organism pathway
Organism: Prochlorococcus marinus MIT 9301 (Prokaryotes > Bacteria > Cyanobacteriota > Prochlorococcus)
Derived from the reference map by orthology, which does not show that the pathway is active here.

Reaction sequence 1
Step 1: beta-D-Glucose 6-phosphate => D-Glucono-1,5-lactone 6-phosphate. beta-D-Glucose 6-phosphate + NADP+ <=> D-Glucono-1,5-lactone 6-phosphate + NADPH + H+ (R02736, EC 1.1.1.363, 1.1.1.49). Catalysed by glucose-6-phosphate 1-dehydrogenase: zwf (P9301_11811). Alternatively: beta-D-Glucose 6-phosphate + NAD+ <=> D-Glucono-1,5-lactone 6-phosphate + NADH + H+ (R10907, EC 1.1.1.363). Catalysed by glucose-6-phosphate 1-dehydrogenase: zwf.
Step 2: D-Glucono-1,5-lactone 6-phosphate => 6-Phospho-D-gluconate. D-Glucono-1,5-lactone 6-phosphate + H2O <=> 6-Phospho-D-gluconate (R02035, EC 3.1.1.31). Catalysed by 6-phosphogluconolactonase: P9301_08311.
Step 3: 6-Phospho-D-gluconate => D-Ribulose 5-phosphate. 6-Phospho-D-gluconate + NADP+ <=> D-Ribulose 5-phosphate + CO2 + NADPH + H+ (R01528, EC 1.1.1.44). Catalysed by 6-phosphogluconate dehydrogenase: gnd (P9301_08301). Alternatively: 6-Phospho-D-gluconate + NAD+ <=> D-Ribulose 5-phosphate + CO2 + NADH + H+ (R10221, EC 1.1.1.343). Catalysed by 6-phosphogluconate dehydrogenase: gnd.
Step 4: D-Ribulose 5-phosphate <=> D-Xylulose 5-phosphate (R01529, EC 5.1.3.1). Catalysed by ribulose-phosphate 3-epimerase: rpe (P9301_08261).
Step 5: From the product of step 3: D-Ribulose 5-phosphate <=> D-Ribose 5-phosphate. D-Ribose 5-phosphate <=> D-Ribulose 5-phosphate (R01056, EC 5.3.1.6). Catalysed by ribose 5-phosphate isomerase A: rpiA (P9301_16801).
Step 6: D-Ribose 5-phosphate + D-Xylulose 5-phosphate <=> Sedoheptulose 7-phosphate + D-Glyceraldehyde 3-phosphate. Sedoheptulose 7-phosphate + D-Glyceraldehyde 3-phosphate <=> D-Ribose 5-phosphate + D-Xylulose 5-phosphate (R01641, EC 2.2.1.1). Catalysed by transketolase: tktA (P9301_18031).
Step 7: Sedoheptulose 7-phosphate + D-Glyceraldehyde 3-phosphate <=> D-Erythrose 4-phosphate + D-Fructose 6-phosphate (R08575, EC 2.2.1.2). Catalysed by transaldolase: tal (P9301_05451).
Step 8: D-Erythrose 4-phosphate + D-Xylulose 5-phosphate <=> D-Fructose 6-phosphate + D-Glyceraldehyde 3-phosphate. D-Fructose 6-phosphate + D-Glyceraldehyde 3-phosphate <=> D-Erythrose 4-phosphate + D-Xylulose 5-phosphate (R01067, EC 2.2.1.1). Catalysed by transketolase: tktA.
Step 9: D-Fructose 6-phosphate <=> alpha-D-Glucose 6-phosphate. alpha-D-Glucose 6-phosphate <=> D-Fructose 6-phosphate (R13199, EC 5.3.1.9). Catalysed by glucose-6-phosphate isomerase: pgi (P9301_09691).
Step 10: alpha-D-Glucose 6-phosphate <=> beta-D-Glucose 6-phosphate (R02739, EC 5.3.1.9). Catalysed by glucose-6-phosphate isomerase: pgi.

Further reactions
- D-Fructose 1,6-bisphosphate <=> D-Glyceraldehyde 3-phosphate. D-Fructose 1,6-bisphosphate <=> Glycerone phosphate + D-Glyceraldehyde 3-phosphate (R01068, EC 4.1.2.13). Catalysed by fructose-bisphosphate aldolase, class II: cbbA (P9301_08421).
- 2-Dehydro-3-deoxy-6-phospho-D-gluconate <=> D-Glyceraldehyde 3-phosphate + Pyruvate (R05605, EC 4.1.2.14). Catalysed by 2-dehydro-3-deoxyphosphogluconate aldolase / (4S)-4-hydroxy-2-oxoglutarate aldolase: eda (P9301_02471).
- D-Ribose 5-phosphate <=> 5-Phospho-alpha-D-ribose 1-diphosphate. ATP + D-Ribose 5-phosphate <=> AMP + 5-Phospho-alpha-D-ribose 1-diphosphate (R01049, EC 2.7.6.1). Catalysed by ribose-phosphate pyrophosphokinase: prsA (P9301_11871).
- D-Fructose 1,6-bisphosphate => D-Fructose 6-phosphate. D-Fructose 1,6-bisphosphate + H2O <=> D-Fructose 6-phosphate + Orthophosphate (R00762, EC 3.1.3.11). Catalysed by fructose-1,6-bisphosphatase II / sedoheptulose-1,7-bisphosphatase: glpX (P9301_08271).
- alpha-D-Glucose 6-phosphate <=> beta-D-Fructose 6-phosphate (R02740, EC 5.3.1.9). Catalysed by glucose-6-phosphate isomerase: pgi.
- D-Ribose <=> D-Ribose 5-phosphate. ATP + D-Ribose <=> ADP + D-Ribose 5-phosphate (R01051, EC 2.7.1.15). Catalysed by ribokinase: P9301_11501.
- alpha-D-Ribose 1-phosphate <=> D-Ribose 5-phosphate (R01057, EC 5.4.2.2). Catalysed by phosphoglucomutase: pgm (P9301_00881).
- 2-Deoxy-D-ribose 5-phosphate <=> D-Glyceraldehyde 3-phosphate. 2-Deoxy-D-ribose 5-phosphate <=> D-Glyceraldehyde 3-phosphate + Acetaldehyde (R01066, EC 4.1.2.4). Catalysed by deoxyribose-phosphate aldolase: deoC (P9301_04191).
- Deoxyribose <=> 2-Deoxy-D-ribose 5-phosphate. 2-Deoxy-D-ribose 5-phosphate + ADP <=> Deoxyribose + ATP (R02750, EC 2.7.1.15). Catalysed by ribokinase: P9301_11501.

Compounds on the reference map, across all species
Pyruvate; D-Glucose; D-Fructose 6-phosphate; D-Ribose 5-phosphate; D-Glyceraldehyde 3-phosphate; 5-Phospho-alpha-D-ribose 1-diphosphate; D-Ribose; 3-Phospho-D-glycerate; D-Glucono-1,5-lactone; D-Ribulose 5-phosphate; 2-Dehydro-3-deoxy-D-gluconate; beta-D-Glucose; D-Xylulose 5-phosphate; D-Gluconic acid; D-Glycerate; D-Erythrose 4-phosphate; 6-Phospho-D-gluconate; D-Fructose 1,6-bisphosphate; D-Glyceraldehyde; alpha-D-Ribose 1-phosphate; 2-Phospho-D-glycerate; alpha-D-Glucose 6-phosphate; 2-Deoxy-D-ribose 1-phosphate; 2-Deoxy-D-ribose 5-phosphate; D-Ribose 1,5-bisphosphate; beta-D-Glucose 6-phosphate; D-Ribulose 1,5-bisphosphate; 6-Phospho-2-dehydro-D-gluconate; D-Glucono-1,5-lactone 6-phosphate; Deoxyribose; Sedoheptulose; 2-Amino-2-deoxy-D-gluconate; 2-Dehydro-3-deoxy-6-phospho-D-gluconate; Sedoheptulose 7-phosphate; D-arabino-Hex-3-ulose 6-phosphate; 2-Keto-D-gluconic acid; D-Glucosaminate-6-phosphate

Name of this pathway: Pentose phosphate pathway - Prochlorococcus marinus MIT 9301
KEGG pathway pmg00030
Class: Metabolism > Carbohydrate metabolism

The pentose phosphate pathway is a process of glucose turnover that produces NADPH as reducing equivalents and pentoses as essential parts of nucleotides. There are two different phases in the pathway. One is irreversible oxidative phase in which glucose-6P is converted to ribulose-5P by oxidative decarboxylation, and NADPH is generated. The other is reversible non-oxidative phase in which phosphorylated sugars are interconverted to generate xylulose-5P, ribulose-5P, and ribose-5P. Phosphoribosyl pyrophosphate (PRPP) formed from ribose-5P is an activated compound used in the biosynthesis of histidine and purine/pyrimidine nucleotides. This pathway map also shows the Entner-Doudoroff pathway where 6-P-gluconate is dehydrated and then cleaved into pyruvate and glyceraldehyde-3P.

Modules complete in this genome
- Pentose phosphate pathway (Pentose phosphate cycle) (M00004)
- PRPP biosynthesis, ribose-5P => PRPP (M00005)
- Pentose phosphate pathway, oxidative phase, glucose-6P => ribulose-5P (M00006)
- Pentose phosphate pathway, non-oxidative phase, fructose-6P => ribose-5P (M00007)

Related pathways
- Glycolysis / Gluconeogenesis; Pentose and glucuronate interconversions; Galactose metabolism; Purine metabolism; Pyrimidine metabolism; Histidine metabolism; Glyoxylate and dicarboxylate metabolism; Vitamin B6 metabolism
